NP_bin_8_pep (JianfengLiu1/Biohydrogen_GEMs_iMeta): Valine, leucine and isoleucine degradation
Organism: an organism or community that the file does not name
3 reactions and 2 genes.
The model file names no subsystems; reactions are grouped by the subsystem or pathway that their identifiers have in BiGG, VMH, KEGG or MetaCyc, so a group may be only a fragment of its pathway.

1. 2 Methylprop 2 enoyl CoA  2 Methylbut 2 enoyl CoA, EC 4.2.1.17
   Trans-2-Methylbut-2-enoyl-CoA + H2O => (S)-3-Hydroxy-2-methylbutyryl-CoA  (cytosol)
   Rhea 31119, 31120; KEGG R04204; MetaNetX MNXR97894

2. 3 hydroxyacyl CoA dehydrogenase  2 Methylacetoacetyl CoA, EC 1.1.1.178, 1.1.1.35
   (S)-3-Hydroxy-2-methylbutyryl-CoA + NAD+ <=> 2-Methyl-3-acetoacetyl-CoA + H+ + NADH  (cytosol)
   Genes: NP_bin_8_GM001176
   Rhea 13281, 13282; KEGG R04203; MetaNetX MNXR100550

3. 2-Methylacetyl-CoA thiolase, EC 2.3.1.16, 2.3.1.9
   2-Methyl-3-acetoacetyl-CoA + CoA => Acetyl-CoA + Propanoyl-CoA  (cytosol)
   Genes: NP_bin_8_GM000776
   Rhea 30719, 30720; KEGG R00927; MetaNetX MNXR95195

Genes: NP_bin_8_GM001176, NP_bin_8_GM000776